One subsystem of SRR9274702.asm1 (Gibbons-Lab/2021_microbiome_course_data), a genome-scale metabolic model of an organism or community that the file does not name: 14 reactions and 14 genes.
The model file names no subsystems; reactions are grouped by the subsystem or pathway that their identifiers have in BiGG, VMH, KEGG or MetaCyc, so a group may be only a fragment of its pathway.

- AMP + Inorganic triphosphate <-> ADP + Diphosphate in the cytosol. Adenylate kinase (Inorganic triphosphate) (EC 2.7.4.3), encoded by k141_47_130.
- AMP + Inorganic triphosphate <-> ADP + Diphosphate in the cytosol. Adenylate kinase (Inorganic triphosphate), encoded by k141_47_130.
- ADPribose + H2O -> AMP + Alpha-D-Ribose 5-phosphate + 2 H+ in the cytosol. ADPribose diphosphatase, encoded by k141_53_172.
- 5-amino-1-(5-phospho-D-ribosyl)imidazole + ATP + Bicarbonate -> 5-amino-1-(5-phospho-D-ribosyl)imidazole-4-carboxylate + ADP + H+ + Phosphate in the cytosol. NCAIR synthetase and NCAIR mutase, encoded by k141_53_25 and k141_53_26.
- L-Aspartate + Carbamoyl phosphate -> N-Carbamoyl-L-aspartate + H+ + Phosphate in the cytosol. Aspartate carbamoyltransferase, encoded by k141_69_45.
- ATP + Pyridoxamine -> ADP + Pyridoxamine 5'-phosphate + H+ in the cytosol. ATP pyridoxal 5'-phosphotransferase, encoded by k141_26_143.
- ATP + Ammonium + UTP -> ADP + CTP + 2 H+ + Phosphate in the cytosol. CTP synthase  NH3 (EC 6.3.4.2), encoded by k141_41_66.
- Cytidine + DGTP <-> CMP + DGDP + H+ in the cytosol. Cytidylate kinase (dCMP,dGTP), no gene assigned.
- (S)-Dihydroorotate + NAD+ -> H+ + NADH + Orotate in the cytosol. Dihydoorotic acid dehydrogenase NAD, encoded by k141_69_40 and k141_69_41.
- ATP + L-Glutamate + TRNA (Glu) -> AMP + L-Glutamyl-tRNA(Glu) + Diphosphate in the cytosol. Glutamyl-tRNA synthetase, encoded by k141_55_2.
- 5-Methylcytosine + H2O + H+ -> Ammonium + Thymine in the cytosol. 5-Methylcytosine aminohydrolase (EC 3.5.4.1), encoded by k141_26_42 or k141_3_18.
- DTTP + NAD+ <-> DTDP + NADP+ + H+ in the cytosol. NAD kinase dTTP, encoded by k141_53_115.
- Phosphate + Xanthosine <-> Alpha-D-Ribose 1-phosphate + Xanthine in the cytosol. Purine-nucleoside phosphorylase (Xanthosine), no gene assigned.
- Cytidine + ITP -> CMP + IDP + H+ in the cytosol. ITP cytidine 5'-phosphotransferase, encoded by k141_48_25.

Genes: k141_47_130, k141_53_172, k141_53_25, k141_53_26, k141_69_45, k141_26_143, k141_41_66, k141_69_40, k141_69_41, k141_55_2, k141_26_42, k141_3_18, k141_53_115, k141_48_25

Subsystem: Nucleotide Metabolism